Transport, ER membrane to lipid particle in Yarrowia lipolytica
Subsystem of v4.1.2 (Halion1/dFBA-Y.lipo), a genome-scale metabolic model of Yarrowia lipolytica. It holds 6 reactions.

reaction | equation | compartment | EC | gene rule | PMID
TAG transport, ER membrane-lipid particle | triglyceride [endoplasmic reticulum membrane] ⇌ triglyceride [lipid particle] | several | - | - | -
phosphatidylcholine transport, ER membrane-lipid particle | phosphatidylcholine [endoplasmic reticulum membrane] ⇌ phosphatidylcholine [lipid particle] | several | - | - | -
phosphatidylethanolamine transport, ER membrane-lipid particle | phosphatidylethanolamine [endoplasmic reticulum membrane] ⇌ phosphatidylethanolamine [lipid particle] | several | - | - | -
1-acylglycerophosphocholine transport, ER membrane-lipid particle | 1-acylglycerophosphocholine [endoplasmic reticulum membrane] ⇌ 1-acylglycerophosphocholine [lipid particle] | several | - | - | -
1-acylglycerophosphoethanolamine transport, ER membrane-lipid particle | 1-acylglycerophosphoethanolamine [endoplasmic reticulum membrane] ⇌ 1-acylglycerophosphoethanolamine [lipid particle] | several | - | - | -
phosphatidate transport, lipid particle-ER membrane | phosphatidate [lipid particle] ⇌ phosphatidate [endoplasmic reticulum membrane] | several | - | - | -